One subsystem of SRR9219941.asm1 (Gibbons-Lab/2021_microbiome_course_data), a genome-scale metabolic model of an organism or community that the file does not name: 17 reactions and 30 genes.
The model file names no subsystems; reactions are grouped by the subsystem or pathway that their identifiers have in BiGG, VMH, KEGG or MetaCyc, so a group may be only a fragment of its pathway.

1. 4-hydroxy-L-threonine aldolase
   4-Hydroxy-L-threonine <-> Glycolaldehyde + Glycine  (cytosol)
   Genes: k141_58_54

2. Glycine hydroxymethyltransferase, reversible, EC 2.1.2.1
   L-Serine + 5,6,7,8-Tetrahydrofolate <-> Glycine + H2O + 5,10-Methylenetetrahydrofolate  (cytosol)
   Genes: k141_213_3 or k141_62_78

3. Glycine C-acetyltransferase, EC 2.3.1.29, 2.3.1.37
   Acetyl-CoA + Glycine <-> L-2-Amino-3-oxobutanoate + CoA  (cytosol)
   Genes: k141_121_24

4. (S)-alpha-hydroxyglutarate dehydrogenase, EC 1.1.1.272, 1.1.1.399
   (S)-2-Hydroxyglutarate + NAD+ <-> 2-Oxoglutarate + H+ + NADH  (cytosol)
   Genes: k141_254_91 or k141_92_49

5. D-serine dehydrogenase
   NADP+ + D-Serine <-> 2-Aminomalonate semialdehyde + H+ + NADPH  (cytosol)
   Genes: k141_91_22

6. L-serine dehydrogenase, EC 1.1.1.276
   NADP+ + L-Serine <-> 2-Aminomalonate semialdehyde + H+ + NADPH  (cytosol)
   Genes: k141_91_22

7. Glycerate kinase, EC 2.7.1.165, 2.7.1.31
   ATP + (R)-Glycerate -> D-Glycerate 2-phosphate + ADP + H+  (cytosol)
   Genes: k141_105_52 or k141_254_77 or k141_27_16

8. Homoserine dehydrogenase  NADH   irreversible, EC 1.1.1.3
   L-Aspartate 4-semialdehyde + H+ + NADH -> L-Homoserine + NAD+  (cytosol)
   Genes: k141_2_89

9. Phosphoglycerate dehydrogenase, EC 1.1.1.95
   3-Phospho-D-glycerate + NAD+ -> 3-Phosphohydroxypyruvate + H+ + NADH  (cytosol)
   Genes: k141_185_56 or k141_88_10 or k141_92_49

10. Phosphoserine transaminase, EC 2.6.1.52
   3-Phosphohydroxypyruvate + L-Glutamate -> 2-Oxoglutarate + O-Phospho-L-serine  (cytosol)
   Genes: k141_58_90

11. Phosphoserine phosphatase (L-serine), EC 3.1.3.3
   H2O + O-Phospho-L-serine -> Phosphate + L-Serine  (cytosol)
   Genes: k141_172_53 or k141_33_29

12. L-serine deaminase, EC 4.3.1.15, 4.3.1.17, 4.3.1.19
   L-Serine -> Ammonium + Pyruvate  (cytosol)
   Genes: k141_105_43 or k141_105_48 or k141_254_55 or k141_265_18 or k141_30_9 or k141_77_9 or (k141_254_55 and k141_265_18)

13. Phospho-L-serine phosphatase (periplasmic), EC 3.1.3.3
   H2O + O-Phospho-L-serine -> Phosphate + L-Serine  (periplasm)
   Genes: k141_223_68 or k141_89_112

14. Sarcosine oxidase, EC 1.5.3.1
   H2O + O2 + Sarcosine -> Formaldehyde + Glycine + Hydrogen peroxide  (cytosol)
   Genes: k141_45_26 or k141_62_81

15. D-serine deaminase, EC 4.3.1.18
   D-Serine -> Ammonium + Pyruvate  (cytosol)
   Genes: k141_185_27 or k141_265_18

16. S-2-hydroxyglutarate oxidase
   (S)-2-Hydroxyglutarate + O2 -> 2-Oxoglutarate + Hydrogen peroxide  (cytosol)
   Genes: k141_165_95

17. L-threonine dehydrogenase, EC 1.1.1.103
   NAD+ + L-Threonine -> L-2-Amino-3-oxobutanoate + H+ + NADH  (cytosol)
   Genes: k141_121_23 or k141_25_31

Genes: k141_58_54, k141_254_91, k141_92_49, k141_91_22, k141_213_3, k141_62_78, k141_121_24, k141_105_52, k141_254_77, k141_27_16, k141_2_89, k141_185_56, k141_88_10, k141_58_90, k141_172_53, k141_33_29, k141_223_68, k141_89_112, k141_45_26, k141_62_81, k141_185_27, k141_265_18, k141_105_43, k141_105_48, k141_254_55, k141_30_9, k141_77_9, k141_165_95, k141_121_23, k141_25_31

Subsystem: Glycine and Serine Metabolism